One subsystem of Lreu_from_iNF517_0531 (Lactobacillus_reuteri_MM41A_GEM), a genome-scale metabolic model of GEM for L.reuteri by templateiNF517: 29 reactions and 27 genes.
The model file names no subsystems; reactions are grouped by the subsystem or pathway that their identifiers have in BiGG, VMH, KEGG or MetaCyc, so a group may be only a fragment of its pathway.

reaction | equation | compartment | EC | gene rule | PMID
S-adenosylmethione:2-demethylmenaquinone methyltransferase | 2-Demethylmenaquinone 8 + S-Adenosyl-L-methionine → S-Adenosyl-L-homocysteine + H+ + Menaquinone 8 | cytosol | - | MBLCLPDI_01207 | -
5-amino-6-(5-phosphoribosylamino)uracil reductase | 5-Amino-6-(5'-phosphoribosylamino)uracil + H+ + NADPH → 5-Amino-6-(5'-phosphoribitylamino)uracil + NADP+ | cytosol | 1.1.1.193 | MBLCLPDI_00964 | -
3,4-Dihydroxy-2-butanone-4-phosphate synthase | D-Ribulose 5-phosphate → 3,4-dihydroxy-2-butanone 4-phosphate + Formate + H+ | cytosol | 4.1.99.12 | MBLCLPDI_00966 | -
Riboflavin synthase | 4-(1-D-Ribitylamino)-5-aminouracil + 3,4-dihydroxy-2-butanone 4-phosphate → 6,7-Dimethyl-8-(1-D-ribityl)lumazine + 2 H2O + Phosphate | cytosol | 2.5.1.78, 2.5.1.9 | MBLCLPDI_00965 | -
Riboflavin synthase | 2 6,7-Dimethyl-8-(1-D-ribityl)lumazine → 4-(1-D-Ribitylamino)-5-aminouracil + Riboflavin | cytosol | 2.5.1.9 | MBLCLPDI_00967 | -
Riboflavin kinase | ATP + Riboflavin → ADP + FMN + H+ | cytosol | 2.7.1.26 | MBLCLPDI_00787 | -
FMN adenylyltransferase | ATP + FMN + H+ → FAD + Diphosphate | cytosol | 2.7.7.2 | MBLCLPDI_00787 | -
Dihydrofolate synthase | ATP + Dihydropteroate + L-Glutamate → ADP + 7,8-Dihydrofolate + H+ + Phosphate | cytosol | 6.3.2.12, 6.3.2.17 | MBLCLPDI_00560 | -
2-dehydropantoate 2-reductase | 2-Dehydropantoate + H+ + NADPH → NADP+ + (R)-Pantoate | cytosol | 1.1.1.169 | MBLCLPDI_02031 or MBLCLPDI_02031 | -
1-deoxy-D-xylulose 5-phosphate synthase | Glyceraldehyde 3-phosphate + H+ + Pyruvate → CO2 + 1-deoxy-D-xylulose 5-phosphate | cytosol | 2.2.1.7 | MBLCLPDI_01045 | -
Glutathione oxidoreductase | Oxidized glutathione + H+ + NADPH → 2 Reduced glutathione + NADP+ | cytosol | 1.8.1.7 | MBLCLPDI_01561 | - Closed in the default model.
GTP cyclohydrolase I | GTP + H2O → 2-Amino-4-hydroxy-6-(erythro-1,2,3-trihydroxypropyl)dihydropteridine triphosphate + Formate + H+ | cytosol | 3.5.4.16 | MBLCLPDI_01414 | -
GTP diphosphokinase | ATP + GTP → AMP + Guanosine 3'-diphosphate 5'-triphosphate + H+ | cytosol | 2.7.6.5 | MBLCLPDI_00648 or MBLCLPDI_00809 | -
Hydroxyethylthiazole kinase | 4-Methyl-5-(2-hydroxyethyl)-thiazole + ATP → 4-Methyl-5-(2-phosphoethyl)-thiazole + ADP + H+ | cytosol | 2.7.1.50 | MBLCLPDI_01138 | -
Thiamine-phosphate diphosphorylase | 2-Methyl-4-amino-5-hydroxymethylpyrimidine diphosphate + 4-Methyl-5-(2-phosphoethyl)-thiazole + H+ → Diphosphate + Thiamin monophosphate | cytosol | 2.5.1.3 | MBLCLPDI_01140 | -
Hydroxymethylpyrimidine kinase (ATP) | 4-Amino-5-hydroxymethyl-2-methylpyrimidine + ATP → 4-Amino-2-methyl-5-phosphomethylpyrimidine + ADP + H+ | cytosol | 2.7.1.49 | MBLCLPDI_01139 | -
Phosphomethylpyrimidine kinase | 4-Amino-2-methyl-5-phosphomethylpyrimidine + ATP → 2-Methyl-4-amino-5-hydroxymethylpyrimidine diphosphate + ADP | cytosol | 2.7.4.7 | MBLCLPDI_01139 | -
Isopentenyl-diphosphate D-isomerase | Isopentenyl diphosphate ⇌ Dimethylallyl diphosphate | cytosol | 5.3.3.2 | MBLCLPDI_00999 | -
Dimethylallyltranstransferase | Dimethylallyl diphosphate + Isopentenyl diphosphate → Geranyl diphosphate + Diphosphate | cytosol | 2.5.1.1 | MBLCLPDI_01313 | -
Geranyltranstransferase | Geranyl diphosphate + Isopentenyl diphosphate → Farnesyl diphosphate + Diphosphate | cytosol | 2.5.1.10 | MBLCLPDI_01313 | -
NAD kinase | ATP + NAD+ → ADP + H+ + NADP+ | cytosol | 2.7.1.23 | MBLCLPDI_00649 | -
NAD synthase (nh3) | ATP + Deamino-NAD+ + Ammonium → AMP + H+ + NAD+ + Diphosphate | cytosol | 6.3.1.5, 6.3.5.1 | MBLCLPDI_00311 | -
Nicotinamide-nucleotide adenylyltransferase | ATP + H+ + NMN → NAD+ + Diphosphate | cytosol | 2.7.7.1, 2.7.7.18 | MBLCLPDI_01370 | -
Pantothenate kinase | ATP + (R)-Pantothenate → D-4'-Phosphopantothenate + ADP + H+ | cytosol | 2.7.1.33 | MBLCLPDI_01775 | -
Phosphopantothenoylcysteine decarboxylase | N-((R)-4-Phosphopantothenoyl)-L-cysteine + H+ → CO2 + Pantetheine 4'-phosphate | cytosol | 4.1.1.36 | MBLCLPDI_01306 | -
Pantetheine-phosphate adenylyltransferase | ATP + H+ + Pantetheine 4'-phosphate ⇌ Dephospho-CoA + Diphosphate | cytosol | 2.7.7.3 | MBLCLPDI_00723 | -
Dephospho-CoA kinase | ATP + Dephospho-CoA → ADP + CoA + H+ | cytosol | 2.7.1.24 | MBLCLPDI_01380 | -
O-succinylbenzoate-CoA ligase | ATP + CoA + O-Succinylbenzoate → AMP + Diphosphate + O-Succinylbenzoyl-CoA | cytosol | 6.2.1.26 | MBLCLPDI_00974 | -
Naphthoate synthase | O-Succinylbenzoyl-CoA → CoA + 1,4-Dihydroxy-2-naphthoate | cytosol | 4.1.3.36 | MBLCLPDI_00973 | -

Genes: MBLCLPDI_01207, MBLCLPDI_00964, MBLCLPDI_00966, MBLCLPDI_00560, MBLCLPDI_01313, MBLCLPDI_01380, MBLCLPDI_02031, MBLCLPDI_01045, MBLCLPDI_00787, MBLCLPDI_01561, MBLCLPDI_01414, MBLCLPDI_00648, MBLCLPDI_00809, MBLCLPDI_01138, MBLCLPDI_01139, MBLCLPDI_00999, MBLCLPDI_00649, MBLCLPDI_00311, MBLCLPDI_01370, MBLCLPDI_00973, MBLCLPDI_01775, MBLCLPDI_01306, MBLCLPDI_00723, MBLCLPDI_00965, MBLCLPDI_00967, MBLCLPDI_00974, MBLCLPDI_01140

Subsystem: Cofactor and Prosthetic Group Biosynthesis